Nitrogen cycle - Proteiniphilum saccharofermentans
KEGG pathway psac01310
Organism: Proteiniphilum saccharofermentans (Prokaryotes > Bacteria > Bacteroidota > Proteiniphilum)
Projected from a reference pathway through KEGG orthologs, so not all of it need apply to this organism.
Class: Pathway map

Reactions
Nitric oxide => Nitrous oxide. 2 Nitric oxide + 2 Ferrocytochrome c + 2 H+ <=> Nitrous oxide + 2 Ferricytochrome c + H2O (R00294, EC 1.7.2.5). Catalysed by nitric oxide reductase subunit B: PSM36_2451.
Nitrite => Ammonia. Ammonia + 2 H2O + 6 Ferricytochrome c <=> Nitrite + 6 Ferrocytochrome c + 6 H+ (R05712, EC 1.7.2.2). Catalysed by nitrite reductase (cytochrome c-552): PSM36_2866; cytochrome c nitrite reductase small subunit: PSM36_2865.
